Pathway: Vancomycin resistance - Thermotoga sp. RQ7
KEGG pathway thr01502
Organism: Thermotoga sp. RQ7 (Prokaryotes > Bacteria > Thermotogota > Thermotoga)
Derived from the reference map by orthology, which does not show that the pathway is active here.
Class: Human Diseases > Drug resistance: antimicrobial

Vancomycin (VCM) is a glycopeptide antibiotic agent that inhibits the synthesis of peptidolgycan in the production of bacterial cell walls. It is active in most Gram-positive bacteria and acts by binding to the D-Ala-D-Ala C-terminus of pentapeptide, thus blocking the addition of subunits to the peptidoglycan backbone. The resistance to VCM was first described among enterococci in the late 1980s in Europe. Subsequently, vancomycin-resistant enteococci (VRE) have been observed in many countries. The genes encoding resistance are carried on plasmids that can tranfer themselves from cell to cell and on tranponsons that can jump from plamids to the chromosome. Up to now, at least six resistance operon types are characterized, namely VanA, VanB, VanC, VanD, VanE and VanG. The VanA and VanB operons are detected on plasmids or in the chromosome, whereas the rest are found in the chromosome. In addition, Streptomyces, which is non-pathogenic, non-glycopeptide-producing actinomycete, also shows high-level resistance to VCM. In Streptomyces, novel genes (vanK and vanJ) are characterized with no counterparts found in the resistance clusters of pathogenic bacteria. The expression of vancomycin resistance pathway is induced by the VanS-VanR two component system, and D-Ala-D-Lac or D-Ala-D-Ser dipsipeptides are formed in place of D-Ala-D-Ala dipeptide. Thus, VCM cannot bind to pentadepsipeptide[D-Lac] or pentadepsipeptide[D-Ser]. The D-Ala-D-Lac variation shows high levels of resistance to VCM, especially in VanA type, wheras the D-Ala-D-Ser variation shows low levels of resistance. The modified pepidoglycan can interact with cross-linking enzymes (PBPs), thus cell wall is successfully formed.

## Genes
  TRQ7_03600: D-alanyl-alanine synthetase A [K01921; EC 6.3.2.4]
  TRQ7_03715: UDP-N-acetylmuramoylalanyl-D-glutamyl-2,6-diaminopimelate--D-alanyl-D-alanine ligase [K01929; EC 6.3.2.10]
  mraY (TRQ7_03720): phospho-N-acetylmuramoyl-pentapeptide-transferase [K01000; EC 2.7.8.13]
  TRQ7_03735: UDP-N-acetylglucosamine--N-acetylmuramyl-(pentapeptide) pyrophosphoryl-UDP N-acetylglucosamine transferase [K02563; EC 2.4.1.227]
